Alanine, aspartate and glutamate metabolism in Lactiplantibacillus plantarum 19L3
Subsystem of Lactobacillus plantarum 19L3 (Tjmoutinho/Lactobacillus), a genome-scale metabolic model of Lactiplantibacillus plantarum 19L3. It holds 14 reactions and 20 genes.
The model file names no subsystems; reactions are grouped by the subsystem or pathway that their identifiers have in BiGG, VMH, KEGG or MetaCyc, so a group may be only a fragment of its pathway.

1. Succinate-semialdehyde:NADP+ oxidoreductase, EC 1.2.1.16, 1.2.1.79
   H2O + NADP + 4-Oxobutanoate → NADPH + Succinate + 2 H+  (cytosol)
   Genes: 1399793_._4_._peg_._2015 or 1399793_._4_._peg_._2016

2. N-Acetyl-L-aspartate amidohydrolase, EC 3.5.1.15
   H2O + N-Acetyl-L-aspartate ⇌ Acetate + L-Aspartate  (cytosol)
   Genes: 1399793_._4_._peg_._1781

3. L-aspartate:L-glutamine amido-ligase (AMP-forming), EC 6.3.5.4
   H2O + ATP + L-Aspartate + L-Glutamine → PPi + AMP + L-Glutamate + 2 H+ + L-Asparagine  (cytosol)
   Genes: 1399793_._4_._peg_._1101 or 1399793_._4_._peg_._2010

4. L-Glutamate:ammonia ligase (ADP-forming), EC 6.3.1.2
   ATP + NH3 + L-Glutamate → ADP + Phosphate + L-Glutamine + H+  (cytosol)
   Genes: 1399793_._4_._peg_._2987

5. L-Glutamate:NADP+ oxidoreductase (deaminating), EC 1.4.1.3, 1.4.1.4
   H2O + NADP + L-Glutamate ⇌ NADPH + NH3 + 2-Oxoglutarate + H+  (cytosol)
   Genes: 1399793_._4_._peg_._308

6. L-Aspartate:2-oxoglutarate aminotransferase, EC 2.6.1.1
   2-Oxoglutarate + L-Aspartate ⇌ L-Glutamate + Oxaloacetate  (cytosol)
   Genes: 1399793_._4_._peg_._1293 or 1399793_._4_._peg_._1295 or 1399793_._4_._peg_._2665 or 1399793_._4_._peg_._2787 or 1399793_._4_._peg_._523 or 1399793_._4_._peg_._525 or 1399793_._4_._peg_._634

7. L-glutamate 1-carboxy-lyase (4-aminobutanoate-forming), EC 4.1.1.15
   L-Glutamate + H+ → CO2 + GABA  (cytosol)
   Genes: 1399793_._4_._peg_._1890

8. L-Asparagine amidohydrolase, EC 3.5.1.1, 3.5.1.38
   H2O + L-Asparagine → NH3 + L-Aspartate  (cytosol)
   Genes: 1399793_._4_._peg_._2495

9. L-Aspartate:ammonia ligase (AMP-forming), EC 6.3.1.1, 6.3.5.4
   ATP + NH3 + L-Aspartate → PPi + AMP + 2 H+ + L-Asparagine  (cytosol)
   Genes: 1399793_._4_._peg_._1081

10. L-Citrulline:L-aspartate ligase (AMP-forming), EC 6.3.4.5
   ATP + L-Aspartate + Citrulline ⇌ PPi + AMP + 2 H+ + L-Argininosuccinate  (cytosol)
   Genes: 1399793_._4_._peg_._2522

11. 2-(Nomega-L-arginino)succinate arginine-lyase (fumarate-forming), EC 4.3.2.1
   L-Argininosuccinate → L-Arginine + Fumarate  (cytosol)

12. L-Aspartate ammonia-lyase, EC 3.5.1.38, 4.3.1.1
   L-Aspartate ⇌ NH3 + Fumarate  (cytosol)
   Genes: 1399793_._4_._peg_._2222

13. Succinate-semialdehyde:NAD+ oxidoreductase, EC 1.2.1.16, 1.2.1.24
   H2O + NAD + 4-Oxobutanoate → NADH + Succinate + 2 H+  (cytosol)
   Genes: 1399793_._4_._peg_._2015 or 1399793_._4_._peg_._2016

14. Carbon-dioxide:ammonia ligase (ADP-forming,carbamate-phosphorylating), EC 6.3.4.16, 6.3.4.16-
   H2O + 2 ATP + CO2 + NH3 ⇌ 2 ADP + Phosphate + 3 H+ + Carbamoylphosphate  (cytosol)
   Genes: 1399793_._4_._peg_._864

Genes: 1399793_._4_._peg_._2015, 1399793_._4_._peg_._2016, 1399793_._4_._peg_._1101, 1399793_._4_._peg_._2010, 1399793_._4_._peg_._1781, 1399793_._4_._peg_._1081, 1399793_._4_._peg_._2987, 1399793_._4_._peg_._864, 1399793_._4_._peg_._308, 1399793_._4_._peg_._1293, 1399793_._4_._peg_._1295, 1399793_._4_._peg_._2665, 1399793_._4_._peg_._2787, 1399793_._4_._peg_._523, 1399793_._4_._peg_._525, 1399793_._4_._peg_._634, 1399793_._4_._peg_._1890, 1399793_._4_._peg_._2522, 1399793_._4_._peg_._2495, 1399793_._4_._peg_._2222